Fatty acid biosynthesis in Conexibacter woesei DSM 14684
Subsystem of KBase model GCF_000025265.1, a genome-scale metabolic model of Conexibacter woesei DSM 14684. It holds 35 reactions and 70 genes.
The model file names no subsystems; reactions are grouped by the subsystem or pathway that their identifiers have in BiGG, VMH, KEGG or MetaCyc, so a group may be only a fragment of its pathway.

- NADPH + 2 H+ + But-2-enoyl-[acyl-carrier protein] => NADP + Butyryl-ACP in the cytosol. Butyryl-[acyl-carrier protein]:malonyl-CoA C-acyltransferase(decarboxylating, oxoacyl- and enoyl-reducing and thioester-hydrolysing) (EC 1.3.1.10), encoded by CWOE_RS10190. KEGG R04430.
- Butyryl-ACP + Malonyl-acyl-carrierprotein- => CO2 + 3-Oxohexanoyl-[acp] + ACP in the cytosol. butyryl-[acyl-carrier protein]:malonyl-[acyl-carrier-protein] C-acyltransferase (decarboxylating) (EC 2.3.1.179, 2.3.1.180, 2.3.1.41), encoded by CWOE_RS20875 and CWOE_RS20860. KEGG R04952.
- NADP + D-3-Hydroxyhexanoyl-[acp] <=> NADPH + 3-Oxohexanoyl-[acp] in the cytosol. (3R)-3-Hydroxyhexanoyl-[acyl-carrier-protein]:NADP+ oxidoreductase (EC 1.1.1.100, 2.3.1.85, 2.3.1.86), encoded by CWOE_RS12435 and CWOE_RS03125 and CWOE_RS00980 and CWOE_RS05165 and CWOE_RS19695 and CWOE_RS12845 and CWOE_RS25490 and CWOE_RS24520 and CWOE_RS09710 and CWOE_RS09675 and CWOE_RS22115 and CWOE_RS20120 and CWOE_RS13710 and CWOE_RS14165 and CWOE_RS16245 and CWOE_RS02820 and CWOE_RS01710 and CWOE_RS10490 and CWOE_RS07295 and CWOE_RS11725 and CWOE_RS24045 and CWOE_RS10260 and CWOE_RS00560 and CWOE_RS20110 and CWOE_RS29725 and CWOE_RS20870 and CWOE_RS07915 and CWOE_RS21680 and CWOE_RS11445 and CWOE_RS09700 and CWOE_RS01870 and CWOE_RS22850 and CWOE_RS20185 and CWOE_RS11655 and CWOE_RS22330 and CWOE_RS02050 and CWOE_RS07045 and CWOE_RS28385 and CWOE_RS00215 and CWOE_RS19730 and CWOE_RS13665 and CWOE_RS03335 and CWOE_RS09660 and CWOE_RS20730 and CWOE_RS10400. KEGG R04953.
- CoA + H+ + hexadecanoyl-acp <=> Palmitoyl-CoA + ACP in the cytosol. [Acyl-carrier-protein] acetyltransferase, encoded by CWOE_RS20880.
- H+ + Malonyl-CoA + ACP <=> CoA + Malonyl-acyl-carrierprotein- in the cytosol. Malonyl-CoA:[acyl-carrier-protein] S-malonyltransferase (EC 2.3.1.39, 2.3.1.85, 2.3.1.86), encoded by CWOE_RS20880. KEGG R01626.
- H+ + Hexanoyl-ACP + Malonyl-acyl-carrierprotein- => CO2 + 3-oxooctanoyl-acp + ACP in the cytosol. hexanoyl-[acyl-carrier protein]:malonyl-[acyl-carrier-protein] C-acyltransferase (decarboxylating) (EC 2.3.1.179, 2.3.1.180, 2.3.1.41), encoded by CWOE_RS20875 and CWOE_RS20860. KEGG R04957.
- NADP + (R)-3-Hydroxyoctanoyl-[acyl-carrier protein] <=> NADPH + H+ + 3-oxooctanoyl-acp in the cytosol. (3R)-3-Hydroxyoctanoyl-[acyl-carrier-protein]:NADP+ oxidoreductase (EC 1.1.1.100, 2.3.1.85, 2.3.1.86), encoded by CWOE_RS12435 and CWOE_RS03125 and CWOE_RS00980 and CWOE_RS05165 and CWOE_RS19695 and CWOE_RS12845 and CWOE_RS25490 and CWOE_RS24520 and CWOE_RS09710 and CWOE_RS09675 and CWOE_RS22115 and CWOE_RS20120 and CWOE_RS13710 and CWOE_RS14165 and CWOE_RS16245 and CWOE_RS01710 and CWOE_RS02820 and CWOE_RS10490 and CWOE_RS07295 and CWOE_RS10260 and CWOE_RS24045 and CWOE_RS11725 and CWOE_RS00560 and CWOE_RS20110 and CWOE_RS29725 and CWOE_RS20870 and CWOE_RS07915 and CWOE_RS21680 and CWOE_RS11445 and CWOE_RS09700 and CWOE_RS01870 and CWOE_RS22850 and CWOE_RS20185 and CWOE_RS11655 and CWOE_RS22330 and CWOE_RS02050 and CWOE_RS07045 and CWOE_RS28385 and CWOE_RS00215 and CWOE_RS19730 and CWOE_RS13665 and CWOE_RS03335 and CWOE_RS09660 and CWOE_RS20730 and CWOE_RS10400. KEGG R04536.
- Acetyl-CoA + ACP <=> CoA + Acetyl-ACP in the cytosol. acetyl-CoA:[acyl-carrier-protein] S-acetyltransferase (EC 2.3.1.179, 2.3.1.180, 2.3.1.38), encoded by CWOE_RS20875 and CWOE_RS20860. KEGG R01624.
- Malonyl-acyl-carrierprotein- + Acetyl-ACP => CO2 + Acetoacetyl-ACP + ACP in the cytosol. Acyl-[acyl-carrier-protein]:malonyl-[acyl-carrier-protein] C-acyltransferase (decarboxylating) (EC 2.3.1.179, 2.3.1.180, 2.3.1.41), encoded by CWOE_RS20875 and CWOE_RS20860. KEGG R04355.
- NADP + (R)-3-Hydroxybutanoyl-[acyl-carrier protein] <=> NADPH + Acetoacetyl-ACP in the cytosol. (3R)-3-Hydroxybutanoyl-[acyl-carrier protein]:NADP+ oxidoreductase (EC 1.1.1.100, 2.3.1.85, 2.3.1.86), encoded by CWOE_RS12435 and CWOE_RS03125 and CWOE_RS00980 and CWOE_RS05165 and CWOE_RS19695 and CWOE_RS12845 and CWOE_RS25490 and CWOE_RS24520 and CWOE_RS09710 and CWOE_RS09675 and CWOE_RS22115 and CWOE_RS20120 and CWOE_RS13710 and CWOE_RS14165 and CWOE_RS16245 and CWOE_RS01710 and CWOE_RS02820 and CWOE_RS10490 and CWOE_RS07295 and CWOE_RS10260 and CWOE_RS24045 and CWOE_RS11725 and CWOE_RS00560 and CWOE_RS20110 and CWOE_RS29725 and CWOE_RS20870 and CWOE_RS07915 and CWOE_RS21680 and CWOE_RS11445 and CWOE_RS09700 and CWOE_RS01870 and CWOE_RS22850 and CWOE_RS20185 and CWOE_RS11655 and CWOE_RS22330 and CWOE_RS02050 and CWOE_RS07045 and CWOE_RS28385 and CWOE_RS00215 and CWOE_RS19730 and CWOE_RS13665 and CWOE_RS03335 and CWOE_RS09660 and CWOE_RS20730 and CWOE_RS10400. KEGG R04533.
- Decanoyl-ACP + Malonyl-acyl-carrierprotein- => CO2 + 3-oxododecanoyl-acp + ACP in the cytosol. Decanoyl-[acyl-carrier protein]:malonyl-[acyl-carrier-protein] C-acyltransferase (decarboxylating) (EC 2.3.1.179, 2.3.1.180, 2.3.1.41), encoded by CWOE_RS20875 and CWOE_RS20860. KEGG R04963.
- NADP + D-3-Hydroxydodecanoyl-[acp] <=> NADPH + 3-oxododecanoyl-acp in the cytosol. (3R)-3-Hydroxydodecanoyl-[acyl-carrier-protein]:NADP+ oxidoreductase (EC 1.1.1.100, 2.3.1.85, 2.3.1.86), encoded by CWOE_RS12435 and CWOE_RS03125 and CWOE_RS00980 and CWOE_RS05165 and CWOE_RS19695 and CWOE_RS12845 and CWOE_RS25490 and CWOE_RS24520 and CWOE_RS09710 and CWOE_RS09675 and CWOE_RS22115 and CWOE_RS20120 and CWOE_RS13710 and CWOE_RS14165 and CWOE_RS16245 and CWOE_RS02820 and CWOE_RS01710 and CWOE_RS10490 and CWOE_RS07295 and CWOE_RS24045 and CWOE_RS11725 and CWOE_RS10260 and CWOE_RS00560 and CWOE_RS20110 and CWOE_RS29725 and CWOE_RS20870 and CWOE_RS07915 and CWOE_RS21680 and CWOE_RS11445 and CWOE_RS09700 and CWOE_RS01870 and CWOE_RS22850 and CWOE_RS20185 and CWOE_RS11655 and CWOE_RS22330 and CWOE_RS02050 and CWOE_RS07045 and CWOE_RS28385 and CWOE_RS00215 and CWOE_RS19730 and CWOE_RS13665 and CWOE_RS03335 and CWOE_RS09660 and CWOE_RS20730 and CWOE_RS10400. KEGG R04964.
- Dodecanoyl-ACP + Malonyl-acyl-carrierprotein- => CO2 + 3-oxotetradecanoyl-acp + ACP in the cytosol. dodecanoyl-[acyl-carrier-protein]:malonyl-[acyl-carrier-protein] C-acyltransferase (decarboxylating) (EC 2.3.1.179, 2.3.1.180, 2.3.1.41), encoded by CWOE_RS20875 and CWOE_RS20860. KEGG R04726.
- NADP + HMA <=> NADPH + 3-oxotetradecanoyl-acp in the cytosol. (3R)-3-Hydroxytetradecanoyl-[acyl-carrier-protein]:NADP+ oxidoreductase (EC 1.1.1.100, 2.3.1.85, 2.3.1.86), encoded by CWOE_RS12435 and CWOE_RS03125 and CWOE_RS00980 and CWOE_RS05165 and CWOE_RS19695 and CWOE_RS12845 and CWOE_RS25490 and CWOE_RS24520 and CWOE_RS09710 and CWOE_RS09675 and CWOE_RS22115 and CWOE_RS20120 and CWOE_RS13710 and CWOE_RS14165 and CWOE_RS16245 and CWOE_RS02820 and CWOE_RS01710 and CWOE_RS10490 and CWOE_RS07295 and CWOE_RS24045 and CWOE_RS11725 and CWOE_RS10260 and CWOE_RS00560 and CWOE_RS20110 and CWOE_RS29725 and CWOE_RS20870 and CWOE_RS07915 and CWOE_RS21680 and CWOE_RS11445 and CWOE_RS09700 and CWOE_RS01870 and CWOE_RS22850 and CWOE_RS20185 and CWOE_RS11655 and CWOE_RS22330 and CWOE_RS02050 and CWOE_RS07045 and CWOE_RS28385 and CWOE_RS00215 and CWOE_RS19730 and CWOE_RS13665 and CWOE_RS03335 and CWOE_RS09660 and CWOE_RS20730 and CWOE_RS10400. KEGG R04566.
- Myristoyl-ACP + Malonyl-acyl-carrierprotein- => CO2 + 3-oxohexadecanoyl-acp + ACP in the cytosol. Tetradecanoyl-[acyl-carrier protein]:malonyl-[acyl-carrier-protein] C-acyltransferase (decarboxylating) (EC 2.3.1.179, 2.3.1.180, 2.3.1.41), encoded by CWOE_RS20875 and CWOE_RS20860. KEGG R04968.
- NADP + R-3-hydroxypalmitoyl-acyl-carrierprotein- <=> NADPH + 3-oxohexadecanoyl-acp in the cytosol. (3R)-3-Hydroxypalmitoyl-[acyl-carrier-protein]:NADP+ oxidoreductase (EC 1.1.1.100, 2.3.1.85, 2.3.1.86), encoded by CWOE_RS12435 and CWOE_RS03125 and CWOE_RS00980 and CWOE_RS05165 and CWOE_RS19695 and CWOE_RS12845 and CWOE_RS25490 and CWOE_RS24520 and CWOE_RS09710 and CWOE_RS09675 and CWOE_RS22115 and CWOE_RS20120 and CWOE_RS13710 and CWOE_RS14165 and CWOE_RS16245 and CWOE_RS01710 and CWOE_RS02820 and CWOE_RS10490 and CWOE_RS07295 and CWOE_RS10260 and CWOE_RS11725 and CWOE_RS24045 and CWOE_RS00560 and CWOE_RS20110 and CWOE_RS29725 and CWOE_RS20870 and CWOE_RS07915 and CWOE_RS21680 and CWOE_RS11445 and CWOE_RS09700 and CWOE_RS01870 and CWOE_RS22850 and CWOE_RS20185 and CWOE_RS11655 and CWOE_RS22330 and CWOE_RS02050 and CWOE_RS07045 and CWOE_RS28385 and CWOE_RS00215 and CWOE_RS19730 and CWOE_RS13665 and CWOE_RS03335 and CWOE_RS09660 and CWOE_RS20730 and CWOE_RS10400. KEGG R04543.
- Octanoyl-ACP + Malonyl-acyl-carrierprotein- => CO2 + 3-oxodecanoyl-acp + ACP in the cytosol. Octanoyl-[acyl-carrier protein]:malonyl-[acyl-carrier-protein] C-acyltransferase (decarboxylating) (EC 2.3.1.179, 2.3.1.180, 2.3.1.41), encoded by CWOE_RS20875 and CWOE_RS20860. KEGG R04960.
- NADP + (R)-3-Hydroxydecanoyl-[acyl-carrier protein] <=> NADPH + H+ + 3-oxodecanoyl-acp in the cytosol. (3R)-3-Hydroxydecanoyl-[acyl-carrier-protein]:NADP+ oxidoreductase (EC 1.1.1.100, 2.3.1.85, 2.3.1.86), encoded by CWOE_RS12435 and CWOE_RS03125 and CWOE_RS00980 and CWOE_RS05165 and CWOE_RS12845 and CWOE_RS19695 and CWOE_RS25490 and CWOE_RS24520 and CWOE_RS09710 and CWOE_RS09675 and CWOE_RS22115 and CWOE_RS20120 and CWOE_RS13710 and CWOE_RS14165 and CWOE_RS01710 and CWOE_RS02820 and CWOE_RS16245 and CWOE_RS10490 and CWOE_RS07295 and CWOE_RS10260 and CWOE_RS11725 and CWOE_RS24045 and CWOE_RS00560 and CWOE_RS20110 and CWOE_RS29725 and CWOE_RS07915 and CWOE_RS20870 and CWOE_RS21680 and CWOE_RS11445 and CWOE_RS09700 and CWOE_RS01870 and CWOE_RS22850 and CWOE_RS20185 and CWOE_RS11655 and CWOE_RS22330 and CWOE_RS02050 and CWOE_RS07045 and CWOE_RS28385 and CWOE_RS00215 and CWOE_RS19730 and CWOE_RS13665 and CWOE_RS03335 and CWOE_RS09660 and CWOE_RS20730 and CWOE_RS10400. KEGG R04534.
- ATP + H2CO3 + Holo-[carboxylase] <=> ADP + Phosphate + H+ + Carboxybiotin-carboxyl-carrier protein in the cytosol. biotin-carboxyl-carrier-protein:carbon-dioxide ligase (ADP-forming) (EC 6.3.4.14), encoded by CWOE_RS27815. KEGG R04385.
- NADH + 2 H+ + (2E)-Dodecenoyl-[acp] => NAD + Dodecanoyl-ACP in the cytosol. Dodecanoyl-[acyl-carrier protein]:malonyl-CoA C-acyltransferase(decarboxylating, oxoacyl- and enoyl-reducing) (EC 1.3.1.9, 2.3.1.86), encoded by CWOE_RS20850. KEGG R04724.
- NADPH + 2 H+ + (2E)-Tetradecenoyl-[acp] => NADP + Myristoyl-ACP in the cytosol. Tetradecanoyl-[acyl-carrier protein]:malonyl-CoA C-acyltransferase(decarboxylating, oxoacyl- and enoyl-reducing and thioester-hydrolysing) (EC 1.3.1.10, 2.3.1.85), encoded by CWOE_RS10190. KEGG R04967.
- NADH + 2 H+ + (2E)-Decenoyl-[acp] => NAD + Decanoyl-ACP in the cytosol. Decanoyl-[acyl-carrier protein]:malonyl-CoA C-acyltransferase(decarboxylating, oxoacyl- and enoyl-reducing) (EC 1.3.1.9, 2.3.1.86), encoded by CWOE_RS20850. KEGG R04961.
- NADPH + 2 H+ + (2E)-Decenoyl-[acp] => NADP + Decanoyl-ACP in the cytosol. Decanoyl-[acyl-carrier protein]:malonyl-CoA C-acyltransferase(decarboxylating, oxoacyl- and enoyl-reducing and thioester-hydrolysing) (EC 1.3.1.10, 2.3.1.85), encoded by CWOE_RS10190. KEGG R04962.
- NADH + 2 H+ + But-2-enoyl-[acyl-carrier protein] => NAD + Butyryl-ACP in the cytosol. Butyryl-[acyl-carrier protein]:malonyl-CoA C-acyltransferase(decarboxylating, oxoacyl- and enoyl-reducing) (EC 1.3.1.9, 2.3.1.86), encoded by CWOE_RS20850. KEGG R04429.
- NADH + H+ + (2E)-Octadecenoyl-[acp] <=> NAD + Stearoyl-[acyl-carrier protein] in the cytosol. rxn07579 (EC 1.3.1.-, 1.3.1.9), encoded by CWOE_RS20850. KEGG R07765.
- ATP + CoA + hexadecenoate => PPi + AMP + Hexadecenoyl-CoA in the cytosol. fatty-acid--CoA ligase (hexadecenoate), peroxisomal, encoded by CWOE_RS01705 and CWOE_RS17525 and CWOE_RS11760 and CWOE_RS07120 and CWOE_RS01210 and CWOE_RS20080 and CWOE_RS19445 and CWOE_RS19715 and CWOE_RS07180 and CWOE_RS06955 and CWOE_RS02060 and CWOE_RS11180 and CWOE_RS24790 and CWOE_RS17830 and CWOE_RS26695 and CWOE_RS10295 and CWOE_RS18490 and CWOE_RS13335 and CWOE_RS10265.
- NADPH + H+ + (2E)-Hexenoyl-[acp] => NADP + Hexanoyl-ACP in the cytosol. Hexanoyl-[acyl-carrier protein]:oxoacyl- and enoyl-reducing and thioester-hydrolysing) (EC 1.3.1.10, 1.3.1.39, 2.3.1.85), encoded by CWOE_RS10190. KEGG R04956.
- NADH + H+ + (2E)-Octenoyl-[acp] => NAD + Octanoyl-ACP in the cytosol. Octanoyl-[acyl-carrier protein]:malonyl-CoA C-acyltransferase(decarboxylating, oxoacyl- and enoyl-reducing) (EC 1.3.1.9, 2.3.1.86), encoded by CWOE_RS20850. KEGG R04958.
- ATP + CoA + Palmitate => PPi + AMP + H+ + Palmitoyl-CoA in the cytosol. Palmitate:CoA ligase (AMP-forming) (EC 6.2.1.3), encoded by CWOE_RS01705 and CWOE_RS17525 and CWOE_RS20080 and CWOE_RS07120 and CWOE_RS01210 and CWOE_RS19445 and CWOE_RS11760 and CWOE_RS19715 and CWOE_RS06955 and CWOE_RS17830 and CWOE_RS26695 and CWOE_RS24790 and CWOE_RS02060 and CWOE_RS11180 and CWOE_RS07180 and CWOE_RS10295 and CWOE_RS18490 and CWOE_RS13335 and CWOE_RS10265. KEGG R01280.
- NADPH + H+ + (2E)-Hexadecenoyl-[acp] => NADP + hexadecanoyl-acp in the cytosol. Hexadecanoyl-[acyl-carrier protein:malonyl-CoA C-acyltransferase(decarboxylating, oxoacyl- and enoyl-reducing and thioester-hydrolysing) (EC 1.3.1.10, 2.3.1.85), encoded by CWOE_RS10190. KEGG R04970.
- NADPH + 2 H+ + (2E)-Dodecenoyl-[acp] => NADP + Dodecanoyl-ACP in the cytosol. Dodecanoyl-[acyl-carrier protein]: malonyl-CoA C-acyltransferase(decarboxylating, oxoacyl- and enoyl-reducing and thioester-hydrolysing) (EC 1.3.1.10, 1.3.1.39, 2.3.1.85), encoded by CWOE_RS10190. KEGG R04725.
- NADH + H+ + (2E)-Hexadecenoyl-[acp] => NAD + hexadecanoyl-acp in the cytosol. Hexadecanoyl-[acyl-carrier protein]:malonyl-CoA C-acyltransferase(decarboxylating, oxoacyl- and enoyl-reducing) (EC 1.3.1.9, 2.3.1.86), encoded by CWOE_RS20850. KEGG R04969.
- NADH + 2 H+ + (2E)-Tetradecenoyl-[acp] => NAD + Myristoyl-ACP in the cytosol. Tetradecanoyl-[acyl-carrier protein]:malonyl-CoA C-acyltransferase(decarboxylating, oxoacyl- and enoyl-reducing) (EC 1.3.1.9, 2.3.1.86), encoded by CWOE_RS20850. KEGG R04966.
- NADPH + H+ + (2E)-Octenoyl-[acp] => NADP + Octanoyl-ACP in the cytosol. Octanoyl-[acyl-carrier protein]:malonyl-CoA C-acyltransferase(decarboxylating, oxoacyl- and enoyl-reducing and thioester-hydrolysing) (EC 1.3.1.10, 1.3.1.39, 2.3.1.85), encoded by CWOE_RS10190. KEGG R04959.
- NADH + H+ + (2E)-Hexenoyl-[acp] => NAD + Hexanoyl-ACP in the cytosol. Hexanoyl-[acyl-carrier protein]:malonyl-CoA C-acyltransferase(decarboxylating, oxoacyl- and enoyl-reducing) (EC 1.3.1.9, 2.3.1.86), encoded by CWOE_RS20850. KEGG R04955.

Genes: CWOE_RS10190, CWOE_RS20875, CWOE_RS20860, CWOE_RS27815, CWOE_RS20850, CWOE_RS20880, CWOE_RS12435, CWOE_RS03125, CWOE_RS00980, CWOE_RS05165, CWOE_RS19695, CWOE_RS12845, CWOE_RS25490, CWOE_RS24520, CWOE_RS09710, CWOE_RS09675, CWOE_RS22115, CWOE_RS20120, CWOE_RS13710, CWOE_RS14165, CWOE_RS16245, CWOE_RS01710, CWOE_RS02820, CWOE_RS10490, CWOE_RS07295, CWOE_RS10260, CWOE_RS11725, CWOE_RS24045, CWOE_RS00560, CWOE_RS20110, CWOE_RS29725, CWOE_RS20870, CWOE_RS07915, CWOE_RS21680, CWOE_RS11445, CWOE_RS09700, CWOE_RS01870, CWOE_RS22850, CWOE_RS20185, CWOE_RS11655, CWOE_RS22330, CWOE_RS02050, CWOE_RS07045, CWOE_RS28385, CWOE_RS00215, CWOE_RS19730, CWOE_RS13665, CWOE_RS03335, CWOE_RS09660, CWOE_RS20730, CWOE_RS10400, CWOE_RS01705, CWOE_RS17525, CWOE_RS11760, CWOE_RS07120, CWOE_RS01210, CWOE_RS20080, CWOE_RS19445, CWOE_RS19715, CWOE_RS07180, CWOE_RS06955, CWOE_RS02060, CWOE_RS11180, CWOE_RS24790, CWOE_RS17830, CWOE_RS26695, CWOE_RS10295, CWOE_RS18490, CWOE_RS13335, CWOE_RS10265